One subsystem of AGORA 1.03 Holdemania filiformis VPI J1-31B-1, DSM 12042, a genome-scale metabolic model of Holdemania filiformis VPI J1-31B-1, DSM 12042: 11 reactions and 11 genes.

1. adenylsuccinate lyase, EC 4.3.2.2
   N6-(1,2-Dicarboxyethyl)-AMP ⇌ AMP + Fumarate  (cytosol)
   Genes: 545696.5.peg.2769

2. adenylosuccinate lyase, EC 4.3.2.2
   (S)-2-[5-Amino-1-(5-phospho-D-ribosyl)imidazole-4-carboxamido]succinate ⇌ 5-Amino-1-(5-Phospho-D-ribosyl)imidazole-4-carboxamide + Fumarate  (cytosol)
   Genes: 545696.5.peg.2769

3. Phosphoribosylaminoimidazolecarboxamide Formyltransferase, EC 2.1.2.3
   10-Formyltetrahydrofolate + 5-Amino-1-(5-Phospho-D-ribosyl)imidazole-4-carboxamide ⇌ 5-Formamido-1-(5-phospho-D-ribosyl)imidazole-4-carboxamide + 5,6,7,8-Tetrahydrofolate  (cytosol)
   Genes: 545696.5.peg.735

4. IMP Cyclohydrolase, EC 2.1.2.3, 3.5.4.10
   Water + IMP ⇌ 5-Formamido-1-(5-phospho-D-ribosyl)imidazole-4-carboxamide  (cytosol)
   Genes: 545696.5.peg.3011

5. Glutamine Phosphoribosyldiphosphate Amidotransferase, EC 2.4.2.14
   L-glutamine + Water + 5-Phospho-alpha-D-ribose 1-diphosphate → L-glutamate(1-) + Diphosphate + 5-Phospho-beta-D-ribosylamine  (cytosol)
   Genes: 545696.5.peg.2768

6. phosphoribosylglycinamide synthetase
   ATP + Glycine + 5-Phospho-beta-D-ribosylamine → ADP + N1-(5-Phospho-D-ribosyl)glycinamide + proton + hydrogenphosphate  (cytosol)
   Genes: 545696.5.peg.2599

7. phosphoribosylglycinamide formyltransferase, irreversible
   10-Formyltetrahydrofolate + N1-(5-Phospho-D-ribosyl)glycinamide → N2-Formyl-N1-(5-phospho-D-ribosyl)glycinamide + proton + 5,6,7,8-Tetrahydrofolate  (cytosol)
   Genes: 545696.5.peg.2598

8. Phosphoribosylformylglycinamidine Synthase, EC 6.3.5.3
   ATP + N2-Formyl-N1-(5-phospho-D-ribosyl)glycinamide + L-glutamine + Water → ADP + 2-(Formamido)-N1-(5-phospho-D-ribosyl)acetamidine + L-glutamate(1-) + proton + hydrogenphosphate  (cytosol)
   Genes: 545696.5.peg.2596

9. phosphoribosylaminoimidazole synthase, EC 6.3.3.1
   ATP + 2-(Formamido)-N1-(5-phospho-D-ribosyl)acetamidine → ADP + 5-amino-1-(5-phospho-D-ribosyl)imidazole + 2 proton + hydrogenphosphate  (cytosol)
   Genes: 545696.5.peg.2597

10. Phosphoribosylaminoimidazole carboxylase
   5-amino-1-(5-phospho-D-ribosyl)imidazole + ATP + Bicarbonate → 5-amino-1-(5-phospho-D-ribosyl)imidazole-4-carboxylate + ADP + proton + hydrogenphosphate  (cytosol)
   Genes: 545696.5.peg.2595

11. phosphoribosylaminoimidazolesuccinocarboxamide synthase, EC 6.3.2.6
   5-amino-1-(5-phospho-D-ribosyl)imidazole-4-carboxylate + L-aspartate(1-) + ATP → (S)-2-[5-Amino-1-(5-phospho-D-ribosyl)imidazole-4-carboxamido]succinate + ADP + proton + hydrogenphosphate  (cytosol)
   Genes: 545696.5.peg.2767 or 545696.5.peg.836

Genes: 545696.5.peg.2769, 545696.5.peg.735, 545696.5.peg.2595, 545696.5.peg.2598, 545696.5.peg.2768, 545696.5.peg.3011, 545696.5.peg.2599, 545696.5.peg.2597, 545696.5.peg.2767, 545696.5.peg.836, 545696.5.peg.2596

Subsystem: Purine synthesis